AGORA2 Escherichia coli 8 0566: genome-scale metabolic model of Escherichia coli 8 0566 (version 2.01)
AGORA2 reconstructs the metabolism of human-associated microbes: drafts from KBase/ModelSEED refined with the DEMETER pipeline (Heinken et al. 2023, PMID 36658342).

The model has 3593 reactions, 3123 metabolites and 1376 genes. Metabolites by compartment: cytosol 1995, extracellular space 564, periplasm 564.

Subsystems (reactions, genes):
- Transport, periplasmatic: 1159, 0
- Exchange/demand reaction: 584, 111
- Glycerophospholipid metabolism: 206, 72
- Drug metabolism: 183, 3
- Fatty acid synthesis: 133, 14
- Nucleotide interconversion: 86, 74
- Arginine and proline metabolism: 44, 64
- Cell wall biosynthesis: 39, 37
- Reactions with no subsystem: 38, 19
- Glycolysis/gluconeogenesis: 37, 63
- Xenobiotics metabolism: 36, 40
- Phenylalanine metabolism: 34, 41
- Pyruvate metabolism: 32, 68
- Valine, leucine, and isoleucine metabolism: 31, 36
- Lipopolysaccharide biosynthesis: 31, 32
- Methionine and cysteine metabolism: 29, 37
- Folate metabolism: 29, 32
- Pentose and glucuronate interconversions: 28, 48
- Pentose phosphate pathway: 28, 37
- Ubiquinone and other terpenoid-quinone biosynthesis: 27, 17
- Starch and sucrose metabolism: 27, 31
- Fructose and mannose metabolism: 26, 51
- Citric acid cycle: 24, 35
- Flavonoid, isoflavonoid, and polyphenol metabolism: 23, 20
- Pyrimidine synthesis: 23, 22
- Glyoxylate and dicarboxylate metabolism: 21, 44
- Fatty acid oxidation: 21, 22
- Vitamin B12 metabolism: 21, 14
- Lysine metabolism: 20, 21
- NAD metabolism: 20, 27
- Terpenoid backbone biosynthesis: 20, 16
- Biotin metabolism: 19, 15
- Glycine, serine, alanine, and threonine metabolism: 19, 35
- Tryptophan metabolism: 18, 27
- Peptide metabolism: 18, 10
- Propanoate metabolism: 17, 32
- Tyrosine metabolism: 17, 29
- Purine catabolism: 17, 23
- Aminosugar metabolism: 17, 28
- Pyrimidine catabolism: 16, 18
- Histidine metabolism: 16, 17
- Vitamin B6 metabolism: 15, 27
- Miscellaneous: 15, 30
- Thiamine metabolism: 15, 23
- Vitamin B2 metabolism: 15, 19
- Galactose metabolism: 14, 26
- CoA synthesis: 13, 11
- Sulfur metabolism: 13, 20
- Purine synthesis: 13, 13
- Sphingolipid metabolism: 13, 8
- Glutamate metabolism: 12, 21
- Alanine and aspartate metabolism: 12, 17
- Glutathione metabolism: 11, 24
- Inositol phosphate metabolism: 11, 10
- Butanoate metabolism: 9, 10
- Heme synthesis: 9, 10
- Beta-alanine metabolism: 8, 16
- Urea cycle: 8, 18
- Ascorbate and aldarate metabolism: 7, 12
- N-glycan degradation: 7, 7
- Nitrogen metabolism: 7, 6
- Aminobenzoate degradation: 6, 7
- Bile acid metabolism: 6, 2
- Nucleotide sugar metabolism: 6, 10
- Others: 6, 8
- Vitamin A metabolism: 6, 11
- Methane metabolism: 5, 6
- Plant polysaccharide degradation: 5, 4
- O-glycan degradation: 5, 2
- Unassigned: 5, 8
- Nucleotide salvage pathway: 4, 6
- Phenylpropanoid biosynthesis: 4, 2
- Cholesterol metabolism: 4, 3
- Squalene and cholesterol synthesis: 4, 6
- Geraniol degradation: 4, 8
- Fluorobenzoate degradation: 3, 1
- Benzoate degradation: 3, 2
- Tetrahydrobiopterin metabolism: 3, 2
- Primary amine metabolism: 3, 4
- Fatty acid biosynthesis: 3, 2
- ROS detoxification: 3, 9
- Zeatin biosynthesis: 2, 2
- Toluene degradation: 2, 3
- Atrazine degradation: 2, 2
- Oxidative phosphorylation: 2, 3
- Steroid metabolism: 2, 4
- Biosynthesis of siderophore group nonribosomal peptides: 2, 3
- Diterpenoid biosynthesis: 2, 1
- tRNA Charging: 2, 3
- Bile acid synthesis: 2, 9
- Taurine and hypotaurine metabolism: 2, 7
- Histone phosphorylation: 2, 5
- Limonene and pinene degradation: 2, 2
- Naphthalene degradation: 2, 4
- CoA catabolism: 2, 3
- Selenoamino acid metabolism: 2, 4
- Carbon fixation pathways in prokaryotes: 1, 4
- Glycine, serine and threonine metabolism: 1, 1
- Ether lipid metabolism: 1, 1
- Transport, extracellular: 1, 0
- C5-branched dibasic acid metabolism: 1, 1
- Nicotine degradation: 1, 1
- Heparan sulfate degradation: 1, 2
- Glycosphingolipid metabolism: 1, 2
- Arachidonic acid metabolism: 1, 2
- D-Arginine and D-ornithine metabolism: 1, 2
- Cyanoamino acid metabolism: 1, 3
- Lipoate metabolism: 1, 2
- Carbon fixation in photosynthetic organisms: 1, 1
- Isoquinoline alkaloid biosynthesis: 1, 1